# Metabolic pathways - Brucella canis HSK A52141 (part 2 of 7)
KEGG pathway bsk01100
Organism: Brucella canis HSK A52141 (Prokaryotes > Bacteria > Alphaproteobacteria > Brucella)
Projected from a reference pathway through KEGG orthologs, so not all of it need apply to this organism.

## Gluconeogenesis, oxaloacetate => fructose-6P (module M00003, complete in this genome)
Step 8: D-Fructose 1,6-bisphosphate <=> D-Fructose 6-phosphate. D-Fructose 1,6-bisphosphate + H2O <=> D-Fructose 6-phosphate + Orthophosphate (R00762, EC 3.1.3.11). Catalysed by fructose-1,6-bisphosphatase I: BCA52141_II1810; fructose-1,6-bisphosphatase II / sedoheptulose-1,7-bisphosphatase: BCA52141_I3150.

## PreQ1 biosynthesis, GTP => 7-Aminomethyl-7-deazaguanine (module M00988, complete in this genome)
Step 1: GTP <=> Formamidopyrimidine nucleoside triphosphate. Reaction R00428 (BCA52141_I0015), as in step 1 of module M00126.
Step 2: Formamidopyrimidine nucleoside triphosphate <=> 2,5-Diaminopyrimidine nucleoside triphosphate. Reaction R05046 (BCA52141_I0015), as in step 2 of module M00126.
Step 3: 2,5-Diaminopyrimidine nucleoside triphosphate <=> 2,5-Diamino-6-(5'-triphosphoryl-3',4'-trihydroxy-2'-oxopentyl)-amino-4-oxopyrimidine. Reaction R05048 (BCA52141_I0015), as in step 3 of module M00126.
Step 4: 2,5-Diamino-6-(5'-triphosphoryl-3',4'-trihydroxy-2'-oxopentyl)-amino-4-oxopyrimidine <=> 7,8-Dihydroneopterin 3'-triphosphate. Reaction R04639 (BCA52141_I0015), as in step 4 of module M00126.
Step 5: 7,8-Dihydroneopterin 3'-triphosphate <=> 6-Carboxy-5,6,7,8-tetrahydropterin. 7,8-Dihydroneopterin 3'-triphosphate + H2O <=> 6-Carboxy-5,6,7,8-tetrahydropterin + Acetaldehyde + Triphosphate (R09959, EC 4.1.2.50). Catalysed by 6-pyruvoyltetrahydropterin/6-carboxytetrahydropterin synthase: BCA52141_I2052.
Step 6: 6-Carboxy-5,6,7,8-tetrahydropterin <=> 7-Carboxy-7-carbaguanine. 6-Carboxy-5,6,7,8-tetrahydropterin <=> 7-Carboxy-7-carbaguanine + Ammonia (R10002, EC 4.3.99.3). Catalysed by 7-carboxy-7-deazaguanine synthase: BCA52141_I2050.
Step 7: 7-Carboxy-7-carbaguanine <=> 7-Cyano-7-carbaguanine. 2 ATP + Ammonia + 7-Carboxy-7-carbaguanine <=> 2 AMP + 2 Diphosphate + 7-Cyano-7-carbaguanine (R09978, EC 6.3.4.20). Catalysed by 7-cyano-7-deazaguanine synthase: BCA52141_I2054.
Step 8: 7-Cyano-7-carbaguanine <=> 7-Aminomethyl-7-carbaguanine. 7-Aminomethyl-7-carbaguanine + 2 NADP+ <=> 7-Cyano-7-carbaguanine + 2 NADPH + 2 H+ (R07605, EC 1.7.1.13). Catalysed by 7-cyano-7-deazaguanine reductase: BCA52141_I3285.

## Shikimate pathway, phosphoenolpyruvate + erythrose-4P => chorismate (module M00022, complete in this genome)
Step 1: Phosphoenolpyruvate + D-Erythrose 4-phosphate <=> 2-Dehydro-3-deoxy-D-arabino-heptonate 7-phosphate. Phosphoenolpyruvate + D-Erythrose 4-phosphate + H2O <=> 2-Dehydro-3-deoxy-D-arabino-heptonate 7-phosphate + Orthophosphate (R01826, EC 2.5.1.54). Catalysed by 3-deoxy-7-phosphoheptulonate synthase: BCA52141_I0111.
Step 2: 2-Dehydro-3-deoxy-D-arabino-heptonate 7-phosphate <=> 3-Dehydroquinate. 2-Dehydro-3-deoxy-D-arabino-heptonate 7-phosphate <=> 3-Dehydroquinate + Orthophosphate (R03083, EC 4.2.3.4). Catalysed by 3-dehydroquinate synthase: BCA52141_I1966.
Step 3: 3-Dehydroquinate <=> 3-Dehydroshikimate. 3-Dehydroquinate <=> 3-Dehydroshikimate + H2O (R03084, EC 4.2.1.10). Catalysed by 3-dehydroquinate dehydratase II: BCA52141_I0274.
Step 4: 3-Dehydroshikimate <=> Shikimate. Shikimate + NADP+ <=> 3-Dehydroshikimate + NADPH + H+ (R02413, EC 1.1.1.25). Catalysed by shikimate dehydrogenase: BCA52141_I1896.
Step 5: Shikimate <=> Shikimate 3-phosphate. ATP + Shikimate <=> ADP + Shikimate 3-phosphate (R02412, EC 2.7.1.71). Catalysed by shikimate kinase: BCA52141_I1963.
Step 6: Shikimate 3-phosphate <=> 5-O-(1-Carboxyvinyl)-3-phosphoshikimate. Phosphoenolpyruvate + Shikimate 3-phosphate <=> Orthophosphate + 5-O-(1-Carboxyvinyl)-3-phosphoshikimate (R03460, EC 2.5.1.19). Catalysed by 3-phosphoshikimate 1-carboxyvinyltransferase: BCA52141_I1658.
Step 7: 5-O-(1-Carboxyvinyl)-3-phosphoshikimate <=> Chorismate. 5-O-(1-Carboxyvinyl)-3-phosphoshikimate <=> Chorismate + Orthophosphate (R01714, EC 4.2.3.5). Catalysed by chorismate synthase: BCA52141_I1008.

## UDP-MurNAc biosynthesis, Fru-6P => UDP-MurNAc (module M00995, complete in this genome)
Step 1: D-Fructose 6-phosphate <=> D-Glucosamine 6-phosphate. L-Glutamine + D-Fructose 6-phosphate <=> L-Glutamate + D-Glucosamine 6-phosphate (R00768, EC 2.6.1.16). Catalysed by glutamine---fructose-6-phosphate transaminase (isomerizing): BCA52141_II0350, BCA52141_II1737.
Step 2: D-Glucosamine 6-phosphate <=> alpha-D-Glucosamine 1-phosphate. alpha-D-Glucosamine 1-phosphate <=> D-Glucosamine 6-phosphate (R02060, EC 5.4.2.10). Catalysed by phosphoglucosamine mutase: BCA52141_I2492.
Step 3: alpha-D-Glucosamine 1-phosphate <=> N-Acetyl-alpha-D-glucosamine 1-phosphate. Acetyl-CoA + alpha-D-Glucosamine 1-phosphate <=> CoA + N-Acetyl-alpha-D-glucosamine 1-phosphate (R05332, EC 2.3.1.157). Catalysed by bifunctional UDP-N-acetylglucosamine pyrophosphorylase / glucosamine-1-phosphate N-acetyltransferase: BCA52141_II0348.
Step 4: N-Acetyl-alpha-D-glucosamine 1-phosphate <=> UDP-N-acetyl-alpha-D-glucosamine. UTP + N-Acetyl-alpha-D-glucosamine 1-phosphate <=> Diphosphate + UDP-N-acetyl-alpha-D-glucosamine (R00416, EC 2.7.7.23). Catalysed by bifunctional UDP-N-acetylglucosamine pyrophosphorylase / glucosamine-1-phosphate N-acetyltransferase: BCA52141_II0348.
Step 5: UDP-N-acetyl-alpha-D-glucosamine <=> UDP-N-acetyl-3-(1-carboxyvinyl)-D-glucosamine. Phosphoenolpyruvate + UDP-N-acetyl-alpha-D-glucosamine <=> UDP-N-acetyl-3-(1-carboxyvinyl)-D-glucosamine + Orthophosphate (R00660, EC 2.5.1.7). Catalysed by UDP-N-acetylglucosamine 1-carboxyvinyltransferase: BCA52141_I1273.
Step 6: UDP-N-acetyl-3-(1-carboxyvinyl)-D-glucosamine <=> UDP-N-acetylmuramate. UDP-N-acetylmuramate + NAD+ <=> UDP-N-acetyl-3-(1-carboxyvinyl)-D-glucosamine + NADH + H+ (R03191, EC 1.3.1.98). Catalysed by UDP-N-acetylmuramate dehydrogenase: BCA52141_I2895. Alternatively: UDP-N-acetylmuramate + NADP+ <=> UDP-N-acetyl-3-(1-carboxyvinyl)-D-glucosamine + NADPH + H+ (R03192, EC 1.3.1.98). Catalysed by UDP-N-acetylmuramate dehydrogenase: BCA52141_I2895.

## Tryptophan biosynthesis, chorismate => tryptophan (module M00023, complete in this genome)
Step 1: Chorismate <=> Anthranilate. Chorismate + Ammonia <=> Anthranilate + Pyruvate + H2O (R00985, EC 4.1.3.27). Catalysed by anthranilate synthase: BCA52141_I2673. Alternatively: Chorismate + L-Glutamine <=> Anthranilate + Pyruvate + L-Glutamate (R00986, EC 4.1.3.27). Catalysed by anthranilate synthase: BCA52141_I2673.
Step 2: Anthranilate <=> N-(5-Phospho-D-ribosyl)anthranilate. N-(5-Phospho-D-ribosyl)anthranilate + Diphosphate <=> Anthranilate + 5-Phospho-alpha-D-ribose 1-diphosphate (R01073, EC 2.4.2.18). Catalysed by anthranilate phosphoribosyltransferase: BCA52141_I3354.
Step 3: N-(5-Phospho-D-ribosyl)anthranilate <=> 1-(2-Carboxyphenylamino)-1-deoxy-D-ribulose 5-phosphate (R03509, EC 5.3.1.24). Catalysed by phosphoribosylanthranilate isomerase: BCA52141_I1823.
Step 4: 1-(2-Carboxyphenylamino)-1-deoxy-D-ribulose 5-phosphate <=> Indoleglycerol phosphate. 1-(2-Carboxyphenylamino)-1-deoxy-D-ribulose 5-phosphate <=> Indoleglycerol phosphate + CO2 + H2O (R03508, EC 4.1.1.48). Catalysed by indole-3-glycerol phosphate synthase: BCA52141_I3352.
Step 5: Indoleglycerol phosphate <=> L-Tryptophan. L-Serine + Indoleglycerol phosphate <=> L-Tryptophan + D-Glyceraldehyde 3-phosphate + H2O (R02722, EC 4.2.1.20). Catalysed by tryptophan synthase alpha chain: BCA52141_I1828; tryptophan synthase beta chain: BCA52141_I1825.

## Pyrimidine degradation, uracil => beta-alanine, thymine => 3-aminoisobutanoate (module M00046, complete in this genome)
Step 1: Uracil <=> 5,6-Dihydrouracil. 5,6-Dihydrouracil + NAD+ <=> Uracil + NADH + H+ (R00977, EC 1.3.1.1). Catalysed by dihydropyrimidine dehydrogenase (NAD+) subunit PreT: BCA52141_I1235; dihydropyrimidine dehydrogenase (NAD+) subunit PreA: BCA52141_I1236.
Step 2: 5,6-Dihydrouracil <=> 3-Ureidopropionate. 5,6-Dihydrouracil + H2O <=> 3-Ureidopropionate (R02269, EC 3.5.2.2). Catalysed by dihydropyrimidinase: BCA52141_I1242.
Step 3: 3-Ureidopropionate <=> beta-Alanine. 3-Ureidopropionate + H2O <=> beta-Alanine + CO2 + Ammonia (R00905, EC 3.5.1.6). Catalysed by beta-ureidopropionase / N-carbamoyl-L-amino-acid hydrolase: BCA52141_I1240.
Step 4: New starting compound: Thymine <=> (R)-5,6-Dihydrothymine. (R)-5,6-Dihydrothymine + NAD+ <=> Thymine + NADH + H+ (R11026, EC 1.3.1.1). Catalysed by dihydropyrimidine dehydrogenase (NAD+) subunit PreT: BCA52141_I1235; dihydropyrimidine dehydrogenase (NAD+) subunit PreA: BCA52141_I1236.
Step 5: (R)-5,6-Dihydrothymine <=> (R)-3-Ureidoisobutyrate. (R)-5,6-Dihydrothymine + H2O <=> (R)-3-Ureidoisobutyrate (R03055, EC 3.5.2.2). Catalysed by dihydropyrimidinase: BCA52141_I1242.
Step 6: (R)-3-Ureidoisobutyrate <=> (R)-3-Amino-2-methylpropanoate. (R)-3-Ureidoisobutyrate + H2O <=> (R)-3-Amino-2-methylpropanoate + CO2 + Ammonia (R04666, EC 3.5.1.6). Catalysed by beta-ureidopropionase / N-carbamoyl-L-amino-acid hydrolase: BCA52141_I1240.

## Glyoxylate cycle (module M00012, complete in this genome)
Step 1: Acetyl-CoA + Oxaloacetate <=> Citrate. Reaction R00351 (BCA52141_I3342), as in step 1 of module M00009.
Step 2: Citrate <=> cis-Aconitate. Reaction R01325 (BCA52141_I1548), as in step 2 of module M00009.
Step 3: cis-Aconitate <=> Isocitrate. Reaction R01900 (BCA52141_I1548), as in step 2 of module M00009.
Step 4: Isocitrate <=> Glyoxylate. Isocitrate <=> Succinate + Glyoxylate (R00479, EC 4.1.3.1). Catalysed by isocitrate/methylisocitrate lyase: BCA52141_I2608.
Step 5: Acetyl-CoA + Glyoxylate <=> (S)-Malate. (S)-Malate + CoA <=> Acetyl-CoA + H2O + Glyoxylate (R00472, EC 2.3.3.9). Catalysed by malate synthase: BCA52141_I2559.
Step 6: (S)-Malate <=> Oxaloacetate. Reaction R00342 (BCA52141_I2119), as in step 10 of module M00009.

## Threonine biosynthesis, aspartate => homoserine => threonine (module M00018, complete in this genome)
Step 1: L-Aspartate <=> 4-Phospho-L-aspartate. Reaction R00480 (BCA52141_I2217), as in step 1 of module M00016.
Step 2: 4-Phospho-L-aspartate <=> L-Aspartate 4-semialdehyde. Reaction R02291 (BCA52141_II1788), as in step 2 of module M00016.
Step 3: L-Aspartate 4-semialdehyde <=> L-Homoserine. L-Homoserine + NAD+ <=> L-Aspartate 4-semialdehyde + NADH + H+ (R01773, EC 1.1.1.3). Catalysed by homoserine dehydrogenase: BCA52141_I3148. Alternatively: L-Homoserine + NADP+ <=> L-Aspartate 4-semialdehyde + NADPH + H+ (R01775, EC 1.1.1.3). Catalysed by homoserine dehydrogenase: BCA52141_I3148.
Step 4: L-Homoserine <=> O-Phospho-L-homoserine. ATP + L-Homoserine <=> ADP + O-Phospho-L-homoserine (R01771, EC 2.7.1.39). Catalysed by homoserine kinase type II: BCA52141_I0927.
Step 5: O-Phospho-L-homoserine <=> L-Threonine. O-Phospho-L-homoserine + H2O <=> L-Threonine + Orthophosphate (R01466, EC 4.2.3.1). Catalysed by threonine synthase: BCA52141_I0915.

## Pyrimidine deoxyribonucleotide biosynthesis, UDP => dTTP (module M00938, complete in this genome)
Step 1: UDP <=> dUDP. Reaction R02018 (BCA52141_I0062, BCA52141_II0741, BCA52141_II0739), as in step 7 of module M00053.
Step 2: dUDP <=> dUTP. Reaction R02331 (BCA52141_I0617), as in step 8 of module M00053.
Step 3: dUTP <=> dUMP. dUTP + H2O <=> dUMP + Diphosphate (R02100, EC 3.6.1.23). Catalysed by dUTP diphosphatase: BCA52141_I2522.
Step 4: dUMP <=> dTMP. dUMP + 5,10-Methylenetetrahydrofolate <=> Dihydrofolate + dTMP (R02101, EC 2.1.1.45). Catalysed by thymidylate synthase: BCA52141_I2944.
Step 5: dTMP <=> dTDP. ATP + dTMP <=> ADP + dTDP (R02094, EC 2.7.4.9). Catalysed by dTMP kinase: BCA52141_I0145.
Step 6: dTDP <=> dTTP. ATP + dTDP <=> ADP + dTTP (R02093, EC 2.7.4.6). Catalysed by nucleoside-diphosphate kinase: BCA52141_I0617.

## Adenine ribonucleotide degradation, AMP => Urate (module M00958, complete in this genome)
Step 1: AMP <=> IMP. Reaction R00181. No gene is listed for this step.
Step 2: IMP <=> Inosine. IMP + H2O <=> Inosine + Orthophosphate (R01126, EC 3.1.3.5). Catalysed by 5'/3'-nucleotidase: BCA52141_I0313.
Step 3: From the substrate of step 1: AMP <=> Adenosine. AMP + H2O <=> Adenosine + Orthophosphate (R00183, EC 3.1.3.5). Catalysed by 5'/3'-nucleotidase: BCA52141_I0313.
Step 4: Adenosine <=> Inosine. Adenosine + H2O <=> Inosine + Ammonia (R01560, EC 3.5.4.4). Catalysed by purine-nucleoside/S-methyl-5'-thioadenosine phosphorylase / adenosine deaminase: BCA52141_I2738.
Step 5: Inosine <=> Hypoxanthine. Inosine + Orthophosphate <=> Hypoxanthine + alpha-D-Ribose 1-phosphate (R01863, EC 2.4.2.1). Catalysed by purine-nucleoside/S-methyl-5'-thioadenosine phosphorylase / adenosine deaminase: BCA52141_I2738.
Step 6: Hypoxanthine <=> Xanthine. Hypoxanthine + NAD+ + H2O <=> Xanthine + NADH + H+ (R01768, EC 1.17.1.4). Catalysed by xanthine dehydrogenase small subunit: BCA52141_I1127; xanthine dehydrogenase large subunit: BCA52141_I1125.
Step 7: Xanthine <=> Urate. Xanthine + NAD+ + H2O <=> Urate + NADH + H+ (R02103, EC 1.17.1.4). Catalysed by xanthine dehydrogenase small subunit: BCA52141_I1127; xanthine dehydrogenase large subunit: BCA52141_I1125.

## Ornithine biosynthesis, glutamate => ornithine (module M00028, complete in this genome)
Step 1: L-Glutamate <=> N-Acetyl-L-glutamate. Acetyl-CoA + L-Glutamate <=> CoA + N-Acetyl-L-glutamate (R00259, EC 2.3.1.1). Catalysed by glutamate N-acetyltransferase / amino-acid N-acetyltransferase: BCA52141_I2097.
Step 2: N-Acetyl-L-glutamate <=> N-Acetyl-L-glutamate 5-phosphate. ATP + N-Acetyl-L-glutamate <=> ADP + N-Acetyl-L-glutamate 5-phosphate (R02649, EC 2.7.2.8). Catalysed by acetylglutamate kinase: BCA52141_II1531.
Step 3: N-Acetyl-L-glutamate 5-phosphate <=> N-Acetyl-L-glutamate 5-semialdehyde. N-Acetyl-L-glutamate 5-semialdehyde + Orthophosphate + NADP+ <=> N-Acetyl-L-glutamate 5-phosphate + NADPH + H+ (R03443, EC 1.2.1.38). Catalysed by N-acetyl-gamma-glutamyl-phosphate reductase: BCA52141_I0469.
Step 4: N-Acetyl-L-glutamate 5-semialdehyde <=> N-Acetylornithine. N-Acetylornithine + 2-Oxoglutarate <=> N-Acetyl-L-glutamate 5-semialdehyde + L-Glutamate (R02283, EC 2.6.1.11). Catalysed by acetylornithine/N-succinyldiaminopimelate aminotransferase: BCA52141_I1202.
Step 5: N-Acetylornithine <=> L-Ornithine. N-Acetylornithine + L-Glutamate <=> L-Ornithine + N-Acetyl-L-glutamate (R02282, EC 2.3.1.35). Catalysed by glutamate N-acetyltransferase / amino-acid N-acetyltransferase: BCA52141_I2097.

## Guanine ribonucleotide biosynthesis, IMP => GDP,GTP (module M00050, complete in this genome)
Step 1: IMP <=> Xanthosine 5'-phosphate. IMP + NAD+ + H2O <=> Xanthosine 5'-phosphate + NADH + H+ (R01130, EC 1.1.1.205). Catalysed by IMP dehydrogenase: BCA52141_II0698.
Step 2: Xanthosine 5'-phosphate <=> GMP. ATP + Xanthosine 5'-phosphate + Ammonia <=> AMP + Diphosphate + GMP (R01230, EC 6.3.5.2). Catalysed by GMP synthase (glutamine-hydrolysing): BCA52141_II0686. Alternatively: ATP + Xanthosine 5'-phosphate + L-Glutamine + H2O <=> AMP + Diphosphate + GMP + L-Glutamate (R01231, EC 6.3.5.2). Catalysed by GMP synthase (glutamine-hydrolysing): BCA52141_II0686.
Step 3: GMP <=> GDP. ATP + GMP <=> ADP + GDP (R00332, EC 2.7.4.8). Catalysed by guanylate kinase: BCA52141_I0948.
Step 4: GDP <=> GTP. ATP + GDP <=> ADP + GTP (R00330, EC 2.7.4.6). Catalysed by nucleoside-diphosphate kinase: BCA52141_I0617.

## Pyrimidine ribonucleotide biosynthesis, UMP => UDP/UTP,CDP/CTP (module M00052, complete in this genome)
Step 1: UMP <=> UDP. ATP + UMP <=> ADP + UDP (R00158, EC 2.7.4.22). Catalysed by uridylate kinase: BCA52141_I3324.
Step 2: UDP <=> UTP. ATP + UDP <=> ADP + UTP (R00156, EC 2.7.4.6). Catalysed by nucleoside-diphosphate kinase: BCA52141_I0617.
Step 3: UTP <=> CTP. ATP + UTP + Ammonia <=> ADP + Orthophosphate + CTP (R00571, EC 6.3.4.2). Catalysed by CTP synthase: BCA52141_I3363. Alternatively: ATP + UTP + L-Glutamine + H2O <=> ADP + Orthophosphate + CTP + L-Glutamate (R00573, EC 6.3.4.2). Catalysed by CTP synthase: BCA52141_I3363.
Step 4: CTP <=> CDP. ATP + CDP <=> ADP + CTP (R00570, EC 2.7.4.6). Catalysed by nucleoside-diphosphate kinase: BCA52141_I0617.

## Glucuronate degradation, glucuronate => pyruvate + glyceraldehyde-3P (module M00061, complete in this genome)
Step 1: D-Glucuronate <=> D-Fructuronate (R01482, EC 5.3.1.12). Catalysed by glucuronate isomerase: BCA52141_II0046.
Step 2: D-Fructuronate <=> D-Mannonate. D-Mannonate + NAD+ <=> D-Fructuronate + NADH + H+ (R02454, EC 1.1.1.57). Catalysed by fructuronate reductase: BCA52141_II0049.
Step 3: D-Mannonate <=> 2-Dehydro-3-deoxy-D-gluconate. D-Mannonate <=> 2-Dehydro-3-deoxy-D-gluconate + H2O (R05606, EC 4.2.1.8). Catalysed by mannonate dehydratase: BCA52141_II0044.
Step 4: 2-Dehydro-3-deoxy-D-gluconate <=> 2-Dehydro-3-deoxy-6-phospho-D-gluconate. ATP + 2-Dehydro-3-deoxy-D-gluconate <=> ADP + 2-Dehydro-3-deoxy-6-phospho-D-gluconate (R01541, EC 2.7.1.45). Catalysed by 2-dehydro-3-deoxygluconokinase: BCA52141_I0353.
Step 5: 2-Dehydro-3-deoxy-6-phospho-D-gluconate <=> Pyruvate + D-Glyceraldehyde 3-phosphate. 2-Dehydro-3-deoxy-6-phospho-D-gluconate <=> D-Glyceraldehyde 3-phosphate + Pyruvate (R05605, EC 4.1.2.14). Catalysed by 2-dehydro-3-deoxyphosphogluconate aldolase / (4S)-4-hydroxy-2-oxoglutarate aldolase: BCA52141_II1105.

## Histidine degradation, histidine => N-formiminoglutamate => glutamate (module M00045, complete in this genome)
Step 1: L-Histidine <=> Urocanate. L-Histidine <=> Urocanate + Ammonia (R01168, EC 4.3.1.3). Catalysed by histidine ammonia-lyase: BCA52141_II1699.
Step 2: Urocanate <=> 4-Imidazolone-5-propanoate. 4-Imidazolone-5-propanoate <=> Urocanate + H2O (R02914, EC 4.2.1.49). Catalysed by urocanate hydratase: BCA52141_II1696.
Step 3: 4-Imidazolone-5-propanoate <=> N-Formimino-L-glutamate. 4-Imidazolone-5-propanoate + H2O <=> N-Formimino-L-glutamate (R02288, EC 3.5.2.7). Catalysed by imidazolonepropionase: BCA52141_II1702.
Step 4: N-Formimino-L-glutamate <=> N-Formyl-L-glutamate. N-Formimino-L-glutamate + H2O <=> N-Formyl-L-glutamate + Ammonia (R02286, EC 3.5.3.13). Catalysed by formimidoylglutamate deiminase: BCA52141_II1705.
Step 5: N-Formyl-L-glutamate <=> L-Glutamate. N-Formyl-L-glutamate + H2O <=> Formate + L-Glutamate (R00525, EC 3.5.1.68). Catalysed by N-formylglutamate deformylase: BCA52141_II1698.

## Coenzyme A biosynthesis, pantothenate => CoA (module M00120, complete in this genome)
Step 1: Pantothenate <=> D-4'-Phosphopantothenate. ATP + Pantothenate <=> ADP + D-4'-Phosphopantothenate (R03018, EC 2.7.1.33). Catalysed by type I pantothenate kinase: BCA52141_I1864.
Step 2: D-4'-Phosphopantothenate <=> (R)-4'-Phosphopantothenoyl-L-cysteine. CTP + D-4'-Phosphopantothenate + L-Cysteine <=> CMP + Diphosphate + (R)-4'-Phosphopantothenoyl-L-cysteine (R04231, EC 6.3.2.5). Catalysed by phosphopantothenoylcysteine decarboxylase / phosphopantothenate---cysteine ligase: BCA52141_II1476.
Step 3: (R)-4'-Phosphopantothenoyl-L-cysteine <=> Pantetheine 4'-phosphate. (R)-4'-Phosphopantothenoyl-L-cysteine <=> Pantetheine 4'-phosphate + CO2 (R03269, EC 4.1.1.36). Catalysed by phosphopantothenoylcysteine decarboxylase / phosphopantothenate---cysteine ligase: BCA52141_II1476.
Step 4: Pantetheine 4'-phosphate <=> Dephospho-CoA. ATP + Pantetheine 4'-phosphate <=> Diphosphate + Dephospho-CoA (R03035, EC 2.7.7.3). Catalysed by pantetheine-phosphate adenylyltransferase: BCA52141_I3421.
Step 5: Dephospho-CoA <=> CoA. ATP + Dephospho-CoA <=> ADP + CoA (R00130, EC 2.7.1.24). Catalysed by dephospho-CoA kinase: BCA52141_I1894.

## Biotin biosynthesis, pimeloyl-ACP/CoA => biotin (module M00123, complete in this genome)
Step 1: Pimeloyl-[acyl-carrier protein] <=> 8-Amino-7-oxononanoate. Pimeloyl-[acyl-carrier protein] + L-Alanine <=> 8-Amino-7-oxononanoate + Acyl-carrier protein + CO2 (R10124, EC 2.3.1.47). Catalysed by 8-amino-7-oxononanoate synthase: BCA52141_II0486.
Step 2: New starting compound: Pimeloyl-CoA <=> 8-Amino-7-oxononanoate. Pimeloyl-CoA + L-Alanine <=> 8-Amino-7-oxononanoate + CoA + CO2 (R03210, EC 2.3.1.47). Catalysed by 8-amino-7-oxononanoate synthase: BCA52141_II0486.
Step 3: 8-Amino-7-oxononanoate <=> 7,8-Diaminononanoate. S-Adenosyl-L-methionine + 8-Amino-7-oxononanoate <=> S-Adenosyl-4-methylthio-2-oxobutanoate + 7,8-Diaminononanoate (R03231, EC 2.6.1.62). Catalysed by adenosylmethionine---8-amino-7-oxononanoate aminotransferase: BCA52141_II0490.
Step 4: 7,8-Diaminononanoate <=> Dethiobiotin. ATP + 7,8-Diaminononanoate + CO2 <=> ADP + Orthophosphate + Dethiobiotin (R03182, EC 6.3.3.3). Catalysed by dethiobiotin synthetase: BCA52141_II0488.
Step 5: Dethiobiotin <=> Biotin. Dethiobiotin + Sulfur donor + 2 S-Adenosyl-L-methionine + 2 e- + 2 H+ <=> Biotin + 2 L-Methionine + 2 5'-Deoxyadenosine (R01078, EC 2.8.1.6). Catalysed by biotin synthase: BCA52141_II0484.

## Denitrification, nitrate => nitrogen (module M00529, complete in this genome)
Step 1: Nitrate <=> Nitrite. Nitrite + Acceptor + H2O <=> Nitrate + Reduced acceptor (R00798, EC 1.7.99.-). Catalysed by nitrate reductase / nitrite oxidoreductase, alpha subunit: BCA52141_II0763; nitrate reductase / nitrite oxidoreductase, beta subunit: BCA52141_II0765; nitrate reductase gamma subunit: BCA52141_II0769.
Step 2: Nitrite <=> Nitric oxide. Nitric oxide + H2O + Ferricytochrome c <=> Nitrite + Ferrocytochrome c + H+ (R00783, EC 1.7.2.1). Catalysed by nitrite reductase (NO-forming): BCA52141_II0826. Alternatively: Nitric oxide + H2O + Oxidized azurin <=> Nitrite + Reduced azurin + H+ (R00785, EC 1.7.2.1). Catalysed by nitrite reductase (NO-forming): BCA52141_II0826.
Step 3: Nitric oxide <=> Nitrous oxide. 2 Nitric oxide + 2 Ferrocytochrome c + 2 H+ <=> Nitrous oxide + 2 Ferricytochrome c + H2O (R00294, EC 1.7.2.5). Catalysed by nitric oxide reductase subunit C: BCA52141_II0848; nitric oxide reductase subunit B: BCA52141_II0846.
Step 4: Nitrous oxide <=> Nitrogen. Nitrogen + 2 Ferricytochrome c + H2O <=> Nitrous oxide + 2 Ferrocytochrome c + 2 H+ (R02804, EC 1.7.2.4). Catalysed by nitrous-oxide reductase: BCA52141_II0802.

## Molybdenum cofactor biosynthesis, GTP => molybdenum cofactor (module M00880, complete in this genome)
Step 1: GTP <=> (8S)-3',8-Cyclo-7,8-dihydroguanosine 5'-triphosphate. GTP + S-Adenosyl-L-methionine + Reduced acceptor <=> (8S)-3',8-Cyclo-7,8-dihydroguanosine 5'-triphosphate + 5'-Deoxyadenosine + L-Methionine + Acceptor (R09394, EC 4.1.99.22). Catalysed by GTP 3',8-cyclase: BCA52141_I0193.
Step 2: (8S)-3',8-Cyclo-7,8-dihydroguanosine 5'-triphosphate <=> Precursor Z. (8S)-3',8-Cyclo-7,8-dihydroguanosine 5'-triphosphate + H2O <=> Precursor Z + Diphosphate (R11372, EC 4.6.1.17). Catalysed by cyclic pyranopterin monophosphate synthase: BCA52141_I3350.
Step 3: Precursor Z <=> Molybdopterin. Precursor Z + 2 Thiocarboxy-[sulfur-carrier protein] <=> Molybdopterin + 2 Sulfur-carrier protein (R09395, EC 2.8.1.12). Catalysed by molybdopterin synthase catalytic subunit: BCA52141_I0615.
Step 4: Molybdopterin <=> Adenylated molybdopterin. ATP + Molybdopterin <=> Diphosphate + Adenylated molybdopterin (R09726, EC 2.7.7.75). Catalysed by molybdopterin adenylyltransferase: BCA52141_II0480.
Step 5: Adenylated molybdopterin <=> Molybdoenzyme molybdenum cofactor. Adenylated molybdopterin + Molybdate <=> Molybdoenzyme molybdenum cofactor + AMP + H2O (R09735, EC 2.10.1.1). Catalysed by molybdopterin molybdotransferase: BCA52141_I3349.

## GDP-D-Rha4N biosynthesis, Fru-6P => GDP-D-Rha4N (module M01006, complete in this genome)
Step 1: D-Fructose 6-phosphate <=> D-Mannose 6-phosphate. D-Mannose 6-phosphate <=> D-Fructose 6-phosphate (R00772, EC 5.3.1.8). Catalysed by mannose-1-phosphate guanylyltransferase / mannose-6-phosphate isomerase: BCA52141_II0705; mannose-6-phosphate isomerase: BCA52141_I0842.
Step 2: D-Mannose 6-phosphate <=> D-Mannose 1-phosphate (R01818, EC 5.4.2.8). Catalysed by phosphomannomutase: BCA52141_I0844, BCA52141_II0704.
Step 3: D-Mannose 1-phosphate <=> GDP-mannose. GTP + D-Mannose 1-phosphate <=> Diphosphate + GDP-mannose (R00885, EC 2.7.7.13). Catalysed by mannose-1-phosphate guanylyltransferase: BCA52141_I0843; mannose-1-phosphate guanylyltransferase / mannose-6-phosphate isomerase: BCA52141_II0705.
Step 4: GDP-mannose <=> GDP-4-dehydro-6-deoxy-D-mannose. GDP-mannose <=> GDP-4-dehydro-6-deoxy-D-mannose + H2O (R00888, EC 4.2.1.47). Catalysed by GDPmannose 4,6-dehydratase: BCA52141_I0860, BCA52141_II0599.
Step 5: GDP-4-dehydro-6-deoxy-D-mannose <=> GDP-4-amino-4,6-dideoxy-alpha-D-mannose. GDP-4-amino-4,6-dideoxy-alpha-D-mannose + 2-Oxoglutarate <=> GDP-4-dehydro-6-deoxy-D-mannose + L-Glutamate (R10460, EC 2.6.1.102). Catalysed by perosamine synthetase: BCA52141_I0861.

## GABA (gamma-Aminobutyrate) shunt (module M00027, complete in this genome)
Step 1: L-Glutamate <=> 4-Aminobutanoate. L-Glutamate <=> 4-Aminobutanoate + CO2 (R00261, EC 4.1.1.15). Catalysed by glutamate decarboxylase: BCA52141_II0717.
Step 2: 4-Aminobutanoate <=> Succinate semialdehyde. 4-Aminobutanoate + Pyruvate <=> Succinate semialdehyde + L-Alanine (R10178, EC 2.6.1.96). Catalysed by 4-aminobutyrate---pyruvate transaminase: BCA52141_I1382.
Step 3: Succinate semialdehyde <=> Succinate. Succinate semialdehyde + NAD+ + H2O <=> Succinate + NADH + H+ (R00713, EC 1.2.1.16). Catalysed by succinate-semialdehyde dehydrogenase / glutarate-semialdehyde dehydrogenase: BCA52141_I2567, BCA52141_II0635, BCA52141_II1460. Alternatively: Succinate semialdehyde + NADP+ + H2O <=> Succinate + NADPH + H+ (R00714, EC 1.2.1.16, 1.2.1.79). Catalysed by succinate-semialdehyde dehydrogenase / glutarate-semialdehyde dehydrogenase: BCA52141_I2567, BCA52141_II0635, BCA52141_II1460.

## Adenine ribonucleotide biosynthesis, IMP => ADP,ATP (module M00049, complete in this genome)
Step 1: IMP <=> N6-(1,2-Dicarboxyethyl)-AMP. GTP + IMP + L-Aspartate <=> GDP + Orthophosphate + N6-(1,2-Dicarboxyethyl)-AMP (R01135, EC 6.3.4.4). Catalysed by adenylosuccinate synthase: BCA52141_I2508.
Step 2: N6-(1,2-Dicarboxyethyl)-AMP <=> AMP. N6-(1,2-Dicarboxyethyl)-AMP <=> Fumarate + AMP (R01083, EC 4.3.2.2). Catalysed by adenylosuccinate lyase: BCA52141_I0369.
Step 3: AMP <=> ADP. ATP + AMP <=> 2 ADP (R00127, EC 2.7.4.3). Catalysed by adenylate kinase: BCA52141_I3234.
Step 4: ADP <=> ATP. ATP + NDP <=> ADP + Nucleoside triphosphate (R00331, EC 2.7.4.6). Catalysed by nucleoside-diphosphate kinase: BCA52141_I0617.

## Assimilatory sulfate reduction, sulfate => H2S (module M00176, complete in this genome)
Step 1: Sulfate <=> Adenylyl sulfate. ATP + Sulfate <=> Diphosphate + Adenylyl sulfate (R00529, EC 2.7.7.4). Catalysed by bifunctional enzyme CysN/CysC: BCA52141_I1379; sulfate adenylyltransferase subunit 2: BCA52141_I1380.
Step 2: Adenylyl sulfate <=> 3'-Phosphoadenylyl sulfate. ATP + Adenylyl sulfate <=> ADP + 3'-Phosphoadenylyl sulfate (R00509, EC 2.7.1.25). Catalysed by bifunctional enzyme CysN/CysC: BCA52141_I1379.
Step 3: 3'-Phosphoadenylyl sulfate <=> Sulfite. Thioredoxin + 3'-Phosphoadenylyl sulfate <=> Thioredoxin disulfide + Sulfite + Adenosine 3',5'-bisphosphate (R02021, EC 1.8.4.8). Catalysed by phosphoadenosine phosphosulfate reductase: BCA52141_I1398.
Step 4: Sulfite <=> Hydrogen sulfide. Hydrogen sulfide + 3 NADP+ + 3 H2O <=> Sulfite + 3 NADPH + 3 H+ (R00858, EC 1.8.1.2). Catalysed by sulfite reductase (NADPH) flavoprotein alpha-component: BCA52141_II0868; sulfite reductase (NADPH) hemoprotein beta-component: BCA52141_I1400.

## Glycine cleavage system (module M00621, complete in this genome)
Step 1: Glycine + Lipoylprotein <=> [Protein]-S8-aminomethyldihydrolipoyllysine + CO2 (R03425, EC 1.4.4.2). Catalysed by glycine cleavage system P protein (glycine dehydrogenase): BCA52141_II0187.
Step 2: [Protein]-S8-aminomethyldihydrolipoyllysine + Tetrahydrofolate <=> Dihydrolipoylprotein + 5,10-Methylenetetrahydrofolate + Ammonia (R04125, EC 2.1.2.10). Catalysed by glycine cleavage system T protein (aminomethyltransferase): BCA52141_II0183.
Step 3: Dihydrolipoylprotein <=> Lipoylprotein. Dihydrolipoylprotein + NAD+ <=> Lipoylprotein + NADH + H+ (R03815, EC 1.8.1.4). Catalysed by dihydrolipoyl dehydrogenase: BCA52141_I2136, BCA52141_I3373, BCA52141_II0438.
Step 4: From the substrate of step 2: Glycine + Tetrahydrofolate <=> Ammonia + 5,10-Methylenetetrahydrofolate. Glycine + Tetrahydrofolate + NAD+ <=> 5,10-Methylenetetrahydrofolate + Ammonia + CO2 + NADH + H+ (R01221, EC 1.4.1.27). Catalysed by glycine cleavage system P protein (glycine dehydrogenase): BCA52141_II0187; dihydrolipoyl dehydrogenase: BCA52141_I2136, BCA52141_I3373, BCA52141_II0438; glycine cleavage system T protein (aminomethyltransferase): BCA52141_II0183; glycine cleavage system H protein: BCA52141_II0184.

## Leucine biosynthesis, 2-oxoisovalerate => 2-oxoisocaproate (module M00432, complete in this genome)
Step 1: 3-Methyl-2-oxobutanoic acid + Acetyl-CoA <=> alpha-Isopropylmalate. alpha-Isopropylmalate + CoA <=> Acetyl-CoA + 3-Methyl-2-oxobutanoic acid + H2O (R01213, EC 2.3.3.13). Catalysed by 2-isopropylmalate synthase: BCA52141_I0640, BCA52141_I2676.
Step 2: alpha-Isopropylmalate => (2R,3S)-3-Isopropylmalate. alpha-Isopropylmalate <=> 2-Isopropylmaleate + H2O (R03968, EC 4.2.1.33). Catalysed by 3-isopropylmalate/(R)-2-methylmalate dehydratase large subunit: BCA52141_I2154; 3-isopropylmalate/(R)-2-methylmalate dehydratase small subunit: BCA52141_II1795. Then: (2R,3S)-3-Isopropylmalate <=> 2-Isopropylmaleate + H2O (R04001, EC 4.2.1.33). Catalysed by 3-isopropylmalate/(R)-2-methylmalate dehydratase large subunit: BCA52141_I2154; 3-isopropylmalate/(R)-2-methylmalate dehydratase small subunit: BCA52141_II1795.
Step 3: (2R,3S)-3-Isopropylmalate <=> 4-Methyl-2-oxopentanoate. (2R,3S)-3-Isopropylmalate + NAD+ <=> (2S)-2-Isopropyl-3-oxosuccinate + NADH + H+ (R04426, EC 1.1.1.85). Catalysed by 3-isopropylmalate dehydrogenase: BCA52141_II1780. Then: 4-Methyl-2-oxopentanoate + CO2 <=> (2S)-2-Isopropyl-3-oxosuccinate (R01652). Non-enzymatic.

## Fatty acid biosynthesis, initiation (module M00082, complete in this genome)
Step 1: Acetyl-CoA <=> Malonyl-CoA. ATP + Acetyl-CoA + HCO3- <=> ADP + Orthophosphate + Malonyl-CoA (R00742, EC 6.4.1.2). Catalysed by acetyl-CoA carboxylase, biotin carboxylase subunit: BCA52141_I0279; acetyl-CoA carboxylase carboxyl transferase subunit alpha: BCA52141_I1958, BCA52141_I3279; acetyl-CoA carboxylase carboxyl transferase subunit beta: BCA52141_I1829; acetyl-CoA carboxylase biotin carboxyl carrier protein: BCA52141_I0277.
Step 2: Malonyl-CoA <=> Malonyl-[acyl-carrier protein]. Malonyl-CoA + Acyl-carrier protein <=> CoA + Malonyl-[acyl-carrier protein] (R01626, EC 2.3.1.39). Catalysed by [acyl-carrier-protein] S-malonyltransferase: BCA52141_I0958.
Step 3: From the substrate of step 1: Acetyl-CoA <=> Acetyl-[acyl-carrier protein]. Reaction R01624. No gene is listed for this step.
Step 4: Acetyl-[acyl-carrier protein] + Malonyl-[acyl-carrier protein] <=> Acetoacetyl-[acp]. Reaction R04355 (BCA52141_I1720, BCA52141_I0359, BCA52141_I0361, BCA52141_I0953), as in step 1 of module M00083.
- Alternative to steps 3-4: Acetyl-CoA + Malonyl-[acyl-carrier protein] <=> Acetoacetyl-[acp]. Acetyl-CoA + Malonyl-[acyl-carrier protein] <=> Acetoacetyl-[acp] + CoA + CO2 (R10707, EC 2.3.1.180). Catalysed by 3-oxoacyl-[acyl-carrier-protein] synthase III: BCA52141_I0487, BCA52141_II0492.

## Lipoic acid biosynthesis, plants and bacteria, octanoyl-ACP => dihydrolipoyl-E2/H (module M00881, complete in this genome)
Step 1: Octanoyl-[acp] <=> [Lipoyl-carrier protein E2]-N6-octanoyl-L-lysine. Octanoyl-[acp] + Lipoyl-carrier protein E2 <=> [Lipoyl-carrier protein E2]-N6-octanoyl-L-lysine + Acyl-carrier protein (R12427, EC 2.3.1.181). Catalysed by lipoyl(octanoyl) transferase: BCA52141_II0339.
Step 2: [Lipoyl-carrier protein E2]-N6-octanoyl-L-lysine <=> Enzyme N6-(dihydrolipoyl)lysine. [Lipoyl-carrier protein E2]-N6-octanoyl-L-lysine + [Fe-S] cluster scaffold protein carrying a [4Fe-4S]2+ cluster + 2 S-Adenosyl-L-methionine + 2 Reduced [2Fe-2S] ferredoxin + 8 H+ <=> Enzyme N6-(dihydrolipoyl)lysine + [Fe-S] cluster scaffold protein + 2 Hydrogen sulfide + 4 Fe2+ + 2 L-Methionine + 2 5'-Deoxyadenosine + 2 Oxidized [2Fe-2S] ferredoxin (R12423, EC 2.8.1.8). Catalysed by lipoyl synthase: BCA52141_I3377.
Step 3: From the substrate of step 1: Octanoyl-[acp] <=> [Glycine cleavage system H]-N6-octanoyl-L-lysine. Octanoyl-[acp] + Glycine cleavage system H <=> [Glycine cleavage system H]-N6-octanoyl-L-lysine + Acyl-carrier protein (R12428, EC 2.3.1.181). Catalysed by lipoyl(octanoyl) transferase: BCA52141_II0339.
Step 4: [Glycine cleavage system H]-N6-octanoyl-L-lysine <=> Dihydrolipoylprotein. [Glycine cleavage system H]-N6-octanoyl-L-lysine + [Fe-S] cluster scaffold protein carrying a [4Fe-4S]2+ cluster + 2 S-Adenosyl-L-methionine + 2 Reduced [2Fe-2S] ferredoxin + 8 H+ <=> Dihydrolipoylprotein + [Fe-S] cluster scaffold protein + 2 Hydrogen sulfide + 4 Fe2+ + 2 L-Methionine + 2 5'-Deoxyadenosine + 2 Oxidized [2Fe-2S] ferredoxin (R12424, EC 2.8.1.8). Catalysed by lipoyl synthase: BCA52141_I3377.

## Guanine ribonucleotide degradation, GMP => Urate (module M00959, complete in this genome)
Step 1: GMP <=> Guanosine. GMP + H2O <=> Guanosine + Orthophosphate (R01227, EC 3.1.3.5). Catalysed by 5'/3'-nucleotidase: BCA52141_I0313.
Step 2: Guanosine <=> Guanine. Guanosine + Orthophosphate <=> Guanine + alpha-D-Ribose 1-phosphate (R02147, EC 2.4.2.1). Catalysed by purine-nucleoside/S-methyl-5'-thioadenosine phosphorylase / adenosine deaminase: BCA52141_I2738.
Step 3: Guanine <=> Xanthine. Guanine + H2O <=> Xanthine + Ammonia (R01676, EC 3.5.4.3). Catalysed by guanine deaminase: BCA52141_I1117.
Step 4: Xanthine <=> Urate. Reaction R02103 (BCA52141_I1127, BCA52141_I1125), as in step 7 of module M00958.

## Serine biosynthesis, glycerate-3P => serine (module M00020, complete in this genome)
Step 1: 3-Phospho-D-glycerate <=> 3-Phosphonooxypyruvate. 3-Phospho-D-glycerate + NAD+ <=> 3-Phosphonooxypyruvate + NADH + H+ (R01513, EC 1.1.1.95). Catalysed by D-3-phosphoglycerate dehydrogenase / 2-oxoglutarate reductase: BCA52141_I2505, BCA52141_II0543.
Step 2: 3-Phosphonooxypyruvate <=> O-Phospho-L-serine. O-Phospho-L-serine + 2-Oxoglutarate <=> 3-Phosphonooxypyruvate + L-Glutamate (R04173, EC 2.6.1.52). Catalysed by phosphoserine aminotransferase: BCA52141_I2500.
Step 3: O-Phospho-L-serine <=> L-Serine. O-Phospho-L-serine + H2O <=> L-Serine + Orthophosphate (R00582, EC 3.1.3.3). Catalysed by phosphoserine phosphatase: BCA52141_I2956.

## Proline biosynthesis, glutamate => proline (module M00015, complete in this genome)
Step 1: L-Glutamate <=> L-Glutamyl 5-phosphate. ATP + L-Glutamate <=> ADP + L-Glutamyl 5-phosphate (R00239, EC 2.7.2.11). Catalysed by glutamate 5-kinase: BCA52141_I2247.
Step 2: L-Glutamyl 5-phosphate <=> L-Glutamate 5-semialdehyde. L-Glutamate 5-semialdehyde + Orthophosphate + NADP+ <=> L-Glutamyl 5-phosphate + NADPH + H+ (R03313, EC 1.2.1.41). Catalysed by glutamate-5-semialdehyde dehydrogenase: BCA52141_I2249.
Step 3: L-Glutamate 5-semialdehyde <=> (S)-1-Pyrroline-5-carboxylate. L-Glutamate 5-semialdehyde <=> (S)-1-Pyrroline-5-carboxylate + H2O (R03314). Non-enzymatic.
Step 4: (S)-1-Pyrroline-5-carboxylate <=> L-Proline. L-Proline + NADP+ <=> (S)-1-Pyrroline-5-carboxylate + NADPH + H+ (R01251, EC 1.5.1.2). Catalysed by pyrroline-5-carboxylate reductase: BCA52141_II0090.
